Phosphatidylethanolamine Biosynthesis PE(20:3(8Z,11Z,14Z)/14:0) (PW133154)

Organism: Mus musculus
Category: Metabolic
Propagated by homology from PW016391

Description
Phosphatidylethanolamines (PE) are a class of phospholipids that incorporate a phosphoric acid headgroup into a diacylglycerol backbone. They are the second most abundant phospholipid in eukaryotic cell membranes, and contrary to phosphatidylcholine, it is concentrated with phosphatidylserine in the cell membrane's inner leaflet. In Homo sapiens, there exist two phosphatidylethanolamine biosynthesis pathways. In the visualization, all enzymes that are dark green in colour are membrane-localized. The first pathway synthesizes phosphatidylethanolamine from ethanolamine via the Kennedy pathway. First, the cytosol-localized enzyme choline/ethanolamine kinase catalyzes the conversion of choline into phosphocholine. Second, choline-phosphate cytidylyltransferase, localized to the endoplasmic reticulum membrane, catalyzes the conversion of phosphocholine to CDP-choline. Last, choline/ethanolaminephosphotransferase catalyzes phosphatidylcholine biosynthesis from CDP-choline. It requires either magnesium or manganese ions as cofactors. Phosphatidylethanolamine is also synthesized from phosphatidylserine at the mitochondrial inner membrane by phosphatidylserine decarboxylase. Phosphatidylserine, itself, is synthesized using a base-exchange reaction with phosphatidylcholine. This reaction is catalyzed by phosphatidylserine synthase which is located in the endoplasmic reticulum membrane.

Reactions among these elements
1. Ethanolamine + Adenosine triphosphate => O-Phosphoethanolamine + Adenosine diphosphate + Hydrogen Ion; catalyst: Choline/ethanolamine kinase (Chka)
2. Cytidine triphosphate + O-Phosphoethanolamine => Pyrophosphate + CDP-ethanolamine; catalyst: Ethanolamine-phosphate cytidylyltransferase (Pcyt2)
3. CDP-ethanolamine + DG(20:3(8Z,11Z,14Z)/14:0/0:0) => Cytidine monophosphate + PE(20:3(8Z,11Z,14Z)/14:0); catalyst: Choline/ethanolaminephosphotransferase
4. PC(20:3(8Z,11Z,14Z)/14:0) + L-Serine => Choline + PS(20:3(8Z,11Z,14Z)/14:0); catalyst: Phosphatidylserine synthase
5. PS(20:3(8Z,11Z,14Z)/14:0) => PE(20:3(8Z,11Z,14Z)/14:0) + Carbon dioxide; catalyst: Phosphatidylserine decarboxylase

Proteins
Ethanolamine-phosphate cytidylyltransferase (Pcyt2, Q922E4)

Metabolites
Adenosine diphosphate; Adenosine triphosphate; Carbon dioxide; CDP-ethanolamine; Choline; Cytidine monophosphate; Cytidine triphosphate; DG(20:3(8Z,11Z,14Z)/14:0/0:0); Ethanolamine; Hydrogen Ion; L-Serine; O-Phosphoethanolamine; PC(20:3(8Z,11Z,14Z)/14:0); PE(20:3(8Z,11Z,14Z)/14:0); Phosphatidylcholine; PS(20:3(8Z,11Z,14Z)/14:0); Pyrophosphate